Extracellular exchange in Escherichia coli str. K-12 substr. MG1655
Subsystem of pro_ana (SBRG/MetPath), a genome-scale metabolic model of Escherichia coli str. K-12 substr. MG1655. It holds 1 reaction.

Boundary reactions, extracellular space, both ways: D-Glucose.